P. fluorescens SBW25 genome-scale model (Fxe/biomodels): Oxidative Phosphorylation
Organism: an organism or community that the file does not name
9 reactions.

reaction | equation | compartment | EC | gene rule | PMID
cytochrome D / ubiquinol oxidase | 2 H+ involved in electron transport and ATP generation [cytoplasm] + 0.5 O2 [cytoplasm] + ubiquinol-8 [cytoplasm] => 2 H+ involved in electron transport and ATP generation [extracellular] + H2O [cytoplasm] + ubiquinone-8 [cytoplasm] | several | 1.10.2.- | - | -
NADH dehydrogenase | H+ [cytoplasm] + 2 H+ involved in electron transport and ATP generation [cytoplasm] + NADH [cytoplasm] + ubiquinone-8 [cytoplasm] => 2 H+ involved in electron transport and ATP generation [extracellular] + NAD+ [cytoplasm] + ubiquinol-8 [cytoplasm] | several | 1.6.5.3 | - | -
CioAB; cyanide-insensitive cytochrome/quinol oxidase__cytochrome O / ubiqiuinol oxidase | 2.5 H+ involved in electron transport and ATP generation [cytoplasm] + 0.5 O2 [cytoplasm] + ubiquinol-8 [cytoplasm] => 2.5 H+ involved in electron transport and ATP generation [extracellular] + H2O [cytoplasm] + ubiquinone-8 [cytoplasm] | several | 1.9.3.1 | - | -
putative polyphosphate kinase | ATP + diphosphate <=> ADP + Inorganic triphosphate | cytoplasm | 2.7.4.1 | - | -
succinate dehydrogenase | succinate + ubiquinone-8 => fumarate + ubiquinol-8 | cytoplasm | 1.3.5.1 | - | -
NADH dehydrogenase II | H+ + NADH + ubiquinone-8 => NAD+ + ubiquinol-8 | cytoplasm | 1.6.5.3 | - | -
cytochrome C oxidase__cytochrome C oxidase__ cytochrome C oxidase | 2 a reduced cytochrome c [cytoplasm] + 4 H+ involved in electron transport and ATP generation [cytoplasm] + 0.5 O2 [cytoplasm] => 2 an oxidized cytochrome c [cytoplasm] + 4 H+ involved in electron transport and ATP generation [extracellular] + H2O [cytoplasm] | several | 1.9.3.1 | - | -
ubiquinol-cytochrome C reductase | 2 an oxidized cytochrome c + ubiquinol-8 => 2 a reduced cytochrome c + ubiquinone-8 | cytoplasm | 1.10.2.2 | - | -
pyruvate dehydrogenase [cytochrome] | 2 an oxidized cytochrome c + H2O + pyruvate => 2 a reduced cytochrome c + acetate + CO2 + 2 H+ | cytoplasm | 1.2.2.2 | - | -